Sesquiterpenoid and triterpenoid biosynthesis in Planctomyces limnophilus (strain ATCC 43296 / DSM 3776 / IFAM 1008 / 290)
Subsystem of Path2Models BMID000000140690, a genome-scale metabolic model of Planctomyces limnophilus (strain ATCC 43296 / DSM 3776 / IFAM 1008 / 290). It holds 2 reactions and 3 genes.
The model assigns no subsystems; reactions are grouped by the KEGG pathway of their KEGG reaction, so a group may be only a fragment of its pathway. Arrows are two-way because the pipeline did not curate directions.

- squalene ⇌ hop-22(29)-ene in the intracellular. squalene mutase (cyclizing) (EC 5.4.99.17), encoded by Plim_0903 or Plim_1904 or Plim_4048. KEGG R07322.
- H2O + squalene ⇌ hopan-22-ol in the intracellular. squalene mutase (cyclizing) (EC 4.2.1.129, 5.4.99.17), encoded by Plim_0903 or Plim_1904 or Plim_4048. KEGG R07323.

Genes: Plim_0903, Plim_1904, Plim_4048